AGORA2 Bacteroides dorei CL03T12C01: Lipopolysaccharide biosynthesis
Organism: Bacteroides dorei CL03T12C01
30 reactions and 19 genes.

1. 3-deoxy-D-manno-octulosonic-acid 8-phosphate synthease, reversible (KDOPSr), EC 2.5.1.55
   D-Arabinose 5-phosphate + Water + Phosphoenolpyruvate <=> 3-Deoxy-D-manno-octulosonate 8-phosphate + hydrogenphosphate  (cytosol)
   Genes: ABI39_RS17960

2. 3-deoxy-manno-octulosonate-8-phosphatase (KDOPP), EC 3.1.3.45
   Water + 3-Deoxy-D-manno-octulosonate 8-phosphate => 3-Deoxy-D-manno-2-octulosonate + hydrogenphosphate  (cytosol)
   Genes: ABI39_RS12455 or WP_007845269.1

3. 3-deoxy-manno-octulosonate cytidylyltransferase (KDOCT2), EC 2.7.7.38
   CTP + 3-Deoxy-D-manno-2-octulosonate => CMP-3-deoxy-D-manno-octulosonate + Diphosphate  (cytosol)
   Genes: (ABI39_RS17345 or kdsB [WP_007835361.1]) or (ABI39_RS09750 or WP_007856225.1)

4. 3-deoxy-D-manno-octulosonic acid transferase (CDOSKT), EC 2.4.99.13
   CMP-3-deoxy-D-manno-octulosonate + KDO-lipid IV(A) <=> CMP + proton + KDO(2)-lipid IV(A)  (cytosol)

5. Endotoxin Synthesis (lauroyl transferase) (EDTXS1), EC 2.3.1.-
   Dodecanoyl-ACP (n-C12:0ACP) + KDO(2)-lipid IV(A) => acyl carrier protein + KDO(2)-lipid IV(A) with laurate  (cytosol)
   Genes: ABI39_RS06240

6. Endotoxin Synthesis (myristoyl transferase) (EDTXS2), EC 2.3.1.-
   KDO(2)-lipid IV(A) with laurate + Myristoyl-ACP (n-C14:0ACP) => acyl carrier protein + KDO(2)-lipid (A)  (cytosol)

7. heptosyltransferase I (LPS core synthesis) (HEPT1), EC 2.4.1.-
   ADP-L-glycero-D-manno-heptose + KDO(2)-lipid (A) => ADP + proton + heptosyl-kdo2-lipidA  (cytosol)

8. heptosyltransferase II (LPS core synthesis) (HEPT2), EC 2.4.1.-
   ADP-L-glycero-D-manno-heptose + heptosyl-kdo2-lipidA => ADP + proton + heptosyl-heptosyl-kdo2-lipidA  (cytosol)

9. LPS heptose kinase I (LPS core synthesis) (HEPK1), EC 2.7.1.166
   ATP + heptosyl-heptosyl-kdo2-lipidA => ADP + proton + phospho-heptosyl-heptosyl-kdo2-lipidA  (cytosol)

10. heptosyltransferase III (LPS core synthesis) (HEPT3), EC 2.4.1.-
   ADP-L-glycero-D-manno-heptose + phospho-heptosyl-heptosyl-kdo2-lipidA => ADP + proton + heptosyl-phospho-heptosyl-heptosyl-kdo2-lipidA  (cytosol)

11. LPS heptose kinase II (LPS core synthesis) (HEPK2), EC 2.7.1.167
   ATP + heptosyl-phospho-heptosyl-heptosyl-kdo2-lipidA => ADP + proton + phospho-heptosyl-phospho-heptosyl-heptosyl-kdo2-lipidA  (cytosol)

12. 3-deoxy-D-manno-octulosonic acid transferase III (LPS core biosynthesis) (MOAT3C), EC 2.4.99.12
   CMP-3-deoxy-D-manno-octulosonate + phospho-heptosyl-phospho-heptosyl-heptosyl-kdo2-lipidA => CMP + proton + kdo-phospho-heptosyl-phospho-heptosyl-heptosyl-kdo2-lipidA  (cytosol)

13. rhamnosyltransferase I (LPS core biosynthesis) (RHAT1), EC 2.4.1.-
   dTDP-L-rhamnose + kdo-phospho-heptosyl-phospho-heptosyl-heptosyl-kdo2-lipidA => dTDP + proton + inner core oligosaccharide lipid A (E coli)  (cytosol)

14. glucosyltransferase I (LPS core synthesis) (GLCTR1), EC 2.4.1.-
   inner core oligosaccharide lipid A (E coli) + UDPglucose => glucosyl-inner core oligosaccharide lipid A + proton + UDP  (cytosol)

15. galactosyltransferase I (LPS core synthesis) (GALT1), EC 2.4.1.-
   glucosyl-inner core oligosaccharide lipid A + UDPglucose => galactosyl-glucosyl-inner core oligosaccharide lipid A + proton + UDP  (cytosol)

16. glucosyltransferase II (LPS core synthesis) (GLCTR2), EC 2.4.1.-
   galactosyl-glucosyl-inner core oligosaccharide lipid A + UDPglucose => glucosyl-galactosyl-glucosyl-inner core oligosaccharide lipid A + proton + UDP  (cytosol)

17. glucosyltransferase III (LPS core synthesis) (GLCTR3), EC 2.4.1.-
   glucosyl-galactosyl-glucosyl-inner core oligosaccharide lipid A + UDPglucose => glucosyl-glucosyl-galactosyl-glucosyl-inner core oligosaccharide lipid A + proton + UDP  (cytosol)

18. heptosyltransferase IV (LPS core synthesis) (HEPT4), EC 2.4.1.56
   ADP-L-glycero-D-manno-heptose + glucosyl-glucosyl-galactosyl-glucosyl-inner core oligosaccharide lipid A => ADP + core oligosaccharide lipid A + proton  (cytosol)

19. 3-deoxy-D-manno-octulosonic acid transferase (MOAT), EC 2.4.99.12
   CMP-3-deoxy-D-manno-octulosonate + 2,3,23-Tetrakis(beta-hydroxymyristoyl)-D-glucosaminyl-1,6-beta-D-glucosamine 1,4-bisphosphate => CMP + proton + KDO-lipid IV(A)  (cytosol)

20. sedoheptulose 7-phosphate isomerase (reversible) (S7PIr), EC 5.3.1.-
   Sedoheptulose 7-phosphate <=> D-Glycero-D-manno-heptose 7-phosphate  (cytosol)

21. D-glycero-D-manno-heptose 7-phosphate kinase (GMHEPK), EC 2.7.1.167, 2.7.7.70
   ATP + D-Glycero-D-manno-heptose 7-phosphate => ADP + D-Glycero-D-manno-heptose 1,7-bisphosphate + proton  (cytosol)

22. D-glycero-D-manno-heptose 1,7-bisphosphate phosphatase (GMHEPPA), EC 3.1.3.82, 3.1.3.83
   D-Glycero-D-manno-heptose 1,7-bisphosphate + Water => D-Glycero-D-manno-heptose 1-phosphate + hydrogenphosphate  (cytosol)

23. D-glycero-D-manno-hepose 1-phosphate adenyltransferase (GMHEPAT), EC 2.7.1.167, 2.7.7.70
   ATP + D-Glycero-D-manno-heptose 1-phosphate + proton => ADP-D-glycero-D-manno-heptose + Diphosphate  (cytosol)

24. ADP-D-glycero-D-manno-heptose epimerase (AGMHE), EC 5.1.3.20
   ADP-D-glycero-D-manno-heptose => ADP-L-glycero-D-manno-heptose  (cytosol)

25. dTDP-4-dehydrorhamnose reductase, reversible (TDPDRRr), EC 1.1.1.133
   dTDP-4-dehydro-6-deoxy-L-mannose(2-) + proton + Nicotinamide adenine dinucleotide phosphate - reduced <=> dTDP-L-rhamnose + Nicotinamide adenine dinucleotide phosphate  (cytosol)
   Genes: (ABI39_RS12055 or ABI39_RS00390 or ABI39_RS13375 or ABI39_RS11025) or (ABI39_RS00390 or ABI39_RS13375 or ABI39_RS11025 or ABI39_RS12055)

26. UDP-3-O-acetylglucosamine deacetylase (UHGADA), EC 3.5.1.108
   Water + UDP-3-O-(3-hydroxytetradecanoyl)-N-acetylglucosamine => Acetate + UDP-3-O-(3-hydroxytetradecanoyl)-D-glucosamine  (cytosol)
   Genes: GKD17_RS16665 [WP_007831696.1]

27. UDP-3-O-(3-hydroxymyristoyl)glucosamine acyltransferase (U23GAAT), EC 2.3.1.191
   (R)-3-Hydroxytetradecanoyl-[acyl-carrier protein] + UDP-3-O-(3-hydroxytetradecanoyl)-D-glucosamine => acyl carrier protein + proton + UDP-2,3-bis(3-hydroxytetradecanoyl)glucosamine  (cytosol)
   Genes: ABI39_RS00500

28. Lipid A disaccaride synthase (LPADSS), EC 2.4.1.182
   2,3-Bis(3-hydroxytetradecanoyl)-beta-D-glucosaminyl 1-phosphate + UDP-2,3-bis(3-hydroxytetradecanoyl)glucosamine => proton + Lipid A Disaccharide + UDP  (cytosol)
   Genes: lpxB [WP_007836272.1] or ABI39_RS09740

29. Tetraacyldisaccharide 4kinase (TDSK), EC 2.7.1.130
   ATP + Lipid A Disaccharide => ADP + proton + 2,3,23-Tetrakis(beta-hydroxymyristoyl)-D-glucosaminyl-1,6-beta-D-glucosamine 1,4-bisphosphate  (cytosol)
   Genes: ABI39_RS07920 or WP_007855209.1

30. UDP-sugar hydrolase (USHD), EC 3.6.1.45
   Water + UDP-2,3-bis(3-hydroxytetradecanoyl)glucosamine => 2 proton + 2,3-Bis(3-hydroxytetradecanoyl)-beta-D-glucosaminyl 1-phosphate + UMP  (cytosol)
   Genes: ABI39_RS02740